Anaplerotic Reactions in Bacillus subtilis subsp. subtilis str. 168
Subsystem of th1_transposed_filled_constrained (YahyaFarooqi/AntiGEM), a genome-scale metabolic model of Bacillus subtilis subsp. subtilis str. 168. It holds 3 reactions and 3 genes.
The model file names no subsystems; reactions are grouped by the subsystem or pathway that their identifiers have in BiGG, VMH, KEGG or MetaCyc, so a group may be only a fragment of its pathway.

- L-Malate + Nicotinamide adenine dinucleotide phosphate → CO2 + Nicotinamide adenine dinucleotide phosphate - reduced + Pyruvate in the cytosol. Malic enzyme (NADP) (EC 1.1.1.40), encoded by maeB [BSU29220]. Rhea 18255, 18256; KEGG R00216; MetaNetX MNXR101443.
- H2O + Diphosphate → H+ + 2 Phosphate in the cytosol. Inorganic diphosphatase (EC 3.6.1.1), encoded by ppaC [BSU40550]. Rhea 24577, 24576; KEGG R00004; MetaNetX MNXR100808.
- ATP + Oxaloacetate → ADP + CO2 + Phosphoenolpyruvate in the cytosol. Phosphoenolpyruvate carboxykinase (EC 4.1.1.49), encoded by pckA [BSU30560]. Rhea 18620, 18618; KEGG R00341; MetaNetX MNXR103099.